Organism: Homo sapiens
Category: Metabolic

Summary
A triglyceride (TG, triacylglycerol, TAG, or triacylglyceride) is an ester derived from glycerol and three fatty acids. Triglycerides are the main constituents of body fat in humans and other animals, as well as vegetable fat. They are also present in the blood to enable the bidirectional transference of adipose fat and blood glucose from the liver, and are a major component of human skin oils. (Wikipedia) De novo biosynthesis of triglycerides is also known as the phosphatidic acid pathway, and it is mainly associated with the liver and adipose tissue. All membrane-localized enzymes are coloured dark green in the image. First, dihydroxyacetone phosphate (or glycerone phosphate) from glycolysis is used by the cytosolic enzyme glycerol-3-phosphate dehydrogenase [NAD(+)] to synthesize sn-glycerol 3-phosphate. Second, the mitochondrial outer membrane enzyme glycerol-3-phosphate acyltransferase esterifies an acyl-group to the sn-1 position of sn-glycerol 3-phosphate to form 1-acyl-sn-glycerol 3-phosphate (lysophosphatidic acid or LPA). The next three steps are localized to the endoplasmic reticulum membrane. The enzyme 1-acyl-sn-glycerol-3-phosphate acyltransferase converts LPA into phosphatidic acid (1,2-diacyl-sn-glycerol 3-phosphate) by esterifying an acyl-group to the sn-2 position of the glycerol backbone. Next, magnesium-dependent phosphatidate phosphatase catalyzes the conversion of phosphatidic acid into diacylglycerol. Last, the enzyme diacylglycerol O-acyltransferase synthesizes triacylglycerol from diacylglycerol and a fatty acyl-CoA.

Proteins
Glycerol-3-phosphate acyltransferase 1, mitochondrial (GPAM, Q9HCL2); Glycerol-3-phosphate dehydrogenase [NAD(+)], cytoplasmic (GPD1, P21695); 1-acyl-sn-glycerol-3-phosphate acyltransferase alpha (AGPAT1, Q99943); Diacylglycerol O-acyltransferase 1 (DGAT1, O75907); Phosphatidate phosphatase LPIN1 (LPIN1, Q14693)

Metabolites
Coenzyme A; DG(i-20:0/i-16:0/0:0); Dihydroxyacetone phosphate; Glycerol 3-phosphate; Hydrogen Ion; Isoeicosanoyl-CoA; Isohexadecanoyl-CoA; LPA(i-20:0/0:0); NAD; NADH; PA(i-20:0/i-16:0); Phosphate; Stearoyl-CoA; TG(i-20:0/i-16:0/18:0); Water

Reactions and transport
1. NADH + Dihydroxyacetone phosphate + Hydrogen Ion => NAD + Glycerol 3-phosphate; enzyme: Glycerol-3-phosphate dehydrogenase [NAD(+)], cytoplasmic (GPD1)
2. Isoeicosanoyl-CoA + Glycerol 3-phosphate => Coenzyme A + LPA(i-20:0/0:0); enzyme: Glycerol-3-phosphate acyltransferase 1, mitochondrial (GPAM)
3. LPA(i-20:0/0:0) + Isohexadecanoyl-CoA => Coenzyme A + PA(i-20:0/i-16:0); enzyme: 1-acyl-sn-glycerol-3-phosphate acyltransferase alpha (AGPAT1)
4. Water + PA(i-20:0/i-16:0) => DG(i-20:0/i-16:0/0:0) + Phosphate; enzyme: Phosphatidate phosphatase LPIN1 (LPIN1)
5. DG(i-20:0/i-16:0/0:0) + Stearoyl-CoA => Coenzyme A + TG(i-20:0/i-16:0/18:0); enzyme: Diacylglycerol O-acyltransferase 1 (DGAT1)

Linked pathways
Glycolysis via Dihydroxyacetone phosphate

References
PMID 18238778, PMID 21873652, PMID 16214399, PMID 8944226, PMID 24549054, PMID 7772607, PMID 14702039, PMID 17974005

Pathway: De Novo Triacylglycerol Biosynthesis TG(i-20:0/i-16:0/18:0) (SMP0040482, PW041386)